A KEGG organism pathway
Organism: Mammaliicoccus vitulinus (Prokaryotes > Bacteria > Bacilli > Mammaliicoccus)
The steps and any description are KEGG's general ones. This genome's genes are matched to them by orthology.

Reactions:
* Catechol => 2-Hydroxymuconate semialdehyde. Catechol + Oxygen <=> 2-Hydroxymuconate semialdehyde (R00816, EC 1.13.11.2). Catalysed by catechol 2,3-dioxygenase: I6J10_09185.
* 2-Hydroxymuconate <=> gamma-Oxalocrotonate (R03966, EC 5.3.2.6). Catalysed by 4-oxalocrotonate tautomerase: I6J10_04235.
* 4-Methylcatechol => 2-Hydroxy-5-methyl-cis,cis-muconic semialdehyde. 4-Methylcatechol + Oxygen <=> 2-Hydroxy-5-methyl-cis,cis-muconic semialdehyde (R05295, EC 1.13.11.2). Catalysed by catechol 2,3-dioxygenase: I6J10_09185.
* 2-Hydroxy-5-methyl-cis,cis-muconate <=> 2-Oxo-5-methyl-cis-muconate (R05389, EC 5.3.2.6). Catalysed by 4-oxalocrotonate tautomerase: I6J10_04235.
* 2-Oxo-2,3-dihydrofuran-5-acetate => 3-Oxoadipate. 2-Oxo-2,3-dihydrofuran-5-acetate + H2O <=> 3-Oxoadipate (R02991, EC 3.1.1.24). Catalysed by 3-oxoadipate enol-lactonase: I6J10_12215, I6J10_12470.
* 2,3-Dihydroxytoluene => 2-Hydroxy-6-keto-2,4-heptadienoate. 2,3-Dihydroxytoluene + Oxygen <=> 2-Hydroxy-6-keto-2,4-heptadienoate (R04089, EC 1.13.11.2). Catalysed by catechol 2,3-dioxygenase: I6J10_09185.
* 3-Vinylcatechol => 2-Hydroxy-6-oxoocta-2,4,7-trienoate. 3-Vinylcatechol + Oxygen <=> 2-Hydroxy-6-oxoocta-2,4,7-trienoate (R05404, EC 1.13.11.2). Catalysed by catechol 2,3-dioxygenase: I6J10_09185.

Name of this pathway: Degradation of aromatic compounds - Mammaliicoccus vitulinus
KEGG pathway mvt01220
Class: Pathway map

Microorganisms are known to be capable of degrading diverse chemical substances including man-made chemicals in the environment that are mostly aromatic compounds. This diagram illustrates combination patterns of reaction modules for biodegradation of aromatic compounds, consisting of three main types of ring dihydroxylation modules, followed by meta- or ortho-cleavage modules, together with an optional preprocessing module for converting methyl group to carboxyl group on the aromatic ring.
